A KEGG organism pathway
Organism: Lactiplantibacillus plantarum ST-III (Prokaryotes > Bacteria > Bacilli > Lactiplantibacillus)
Genes are placed on KEGG's reference pathway by orthology. The organism may not use every step.

## Reaction sequence 1 (genes listed for only part of it)
1. D-Glucose 1-phosphate => UDP-glucose. UTP + D-Glucose 1-phosphate <=> Diphosphate + UDP-glucose (R00289, EC 2.7.7.9). Catalysed by UTP--glucose-1-phosphate uridylyltransferase: galU (LPST_C0581).
2. UDP-glucose => Amylose. Reaction R00292. No gene is listed for this step.
3. From the substrate of step 1: D-Glucose 1-phosphate => ADP-glucose. ATP + D-Glucose 1-phosphate <=> Diphosphate + ADP-glucose (R00948, EC 2.7.7.27). Catalysed by glucose-1-phosphate adenylyltransferase: glgC (LPST_C0019), glgD (LPST_C0020).
4. ADP-glucose => Amylose. ADP-glucose + Amylose <=> ADP + Amylose (R02421, EC 2.4.1.21). Catalysed by starch synthase: glgA (LPST_C0021).
5. Amylose <=> Starch (R02110, EC 2.4.1.18). Catalysed by 1,4-alpha-glucan branching enzyme: glgB (LPST_C0018).

## Reaction sequence 2
1. Starch => D-Glucose 1-phosphate. Starch + Orthophosphate <=> Amylose + D-Glucose 1-phosphate (R02111, EC 2.4.1.1). Catalysed by glycogen phosphorylase: glgP (LPST_C0022).
2. D-Glucose 1-phosphate <=> D-Glucose 6-phosphate (R08639, EC 5.4.2.2). Catalysed by phosphoglucomutase: pgm (LPST_C0594).

## Further reactions
* D-Glucose => D-Glucose 6-phosphate. ATP + D-Glucose <=> ADP + D-Glucose 6-phosphate (R00299, EC 2.7.1.2). Catalysed by glucokinase: glk (LPST_C1243).
* beta-D-Glucose 1-phosphate <=> D-Glucose 6-phosphate (R11310, EC 5.4.2.6). Catalysed by beta-phosphoglucomutase: pgmB1 (LPST_C0025), pgmB2 (LPST_C0054).
* D-Glucose 6-phosphate <=> D-Fructose 6-phosphate (R00771, EC 5.3.1.9). Catalysed by glucose-6-phosphate isomerase: pgi (LPST_C2061).
* alpha,alpha'-Trehalose 6-phosphate => D-Glucose + D-Glucose 6-phosphate. H2O + alpha,alpha'-Trehalose 6-phosphate <=> D-Glucose + D-Glucose 6-phosphate (R00837, EC 3.2.1.93). Catalysed by trehalose-6-phosphate hydrolase: treA (LPST_C0216).
* alpha,alpha-Trehalose => alpha,alpha'-Trehalose 6-phosphate. alpha,alpha-Trehalose + Protein N(pi)-phospho-L-histidine <=> alpha,alpha'-Trehalose 6-phosphate + Protein histidine (R02780, EC 2.7.1.201). Catalysed by sugar PTS system EIIA component: LPST_C0691, LPST_C2475.
* Cellobiose => 6-Phospho-beta-D-glucosyl-(1,4)-D-glucose. Protein N(pi)-phospho-L-histidine + Cellobiose <=> Protein histidine + 6-Phospho-beta-D-glucosyl-(1,4)-D-glucose (R11172, EC 2.7.1.205). Catalysed by cellobiose PTS system EIIA component: LPST_C0748, LPST_C1121, LPST_C2286; cellobiose PTS system EIIB component: LPST_C1122, LPST_C2287, LPST_C2476; cellobiose PTS system EIIC component: pts3C (LPST_C0200), pts6C (LPST_C0234), pts7C (LPST_C0363), pts8C (LPST_C0366), LPST_C0927, LPST_C0936, LPST_C1123, LPST_C2477, celD (LPST_C2581), LPST_C2870.
* 6-Phospho-beta-D-glucosyl-(1,4)-D-glucose => D-Glucose 6-phosphate + D-Glucose. 6-Phospho-beta-D-glucosyl-(1,4)-D-glucose + H2O <=> D-Glucose + D-Glucose 6-phosphate (R00839, EC 3.2.1.86). Catalysed by 6-phospho-beta-glucosidase: pbg1 (LPST_C0367), pbg2 (LPST_C0712), pbg3 (LPST_C1124), pbg4 (LPST_C2283), pbg5 (LPST_C2284), pbg6 (LPST_C2478), pbg1 (LPST_C2580), pbg8 (LPST_C2874), pbg9 (LPST_C2877), pbg10 (LPST_C2878), bgl (LPST_C2961).
* Starch <=> Dextrin + Maltose (R02112, EC 3.2.1.1, 3.2.1.133). Catalysed by alpha-amylase: amy2 (LPST_C0146); cyclomaltodextrinase / maltogenic alpha-amylase / neopullulanase: LPST_C2265.
* Maltose => D-Glucose. Maltose + H2O <=> 2 D-Glucose (R00028, EC 3.2.1.20). Catalysed by alpha-glucosidase: agl1 (LPST_C0141), agl4 (LPST_C2651), agl5 (LPST_C2884).
* Maltose => D-Glucose + beta-D-Glucose 1-phosphate. Maltose + Orthophosphate <=> D-Glucose + beta-D-Glucose 1-phosphate (R01555, EC 2.4.1.8). Catalysed by maltose phosphorylase: map2 (LPST_C0148), map3 (LPST_C1383).
* Maltose => Maltose 6'-phosphate. Protein N(pi)-phospho-L-histidine + Maltose <=> Protein histidine + Maltose 6'-phosphate (R04111, EC 2.7.1.208). Catalysed by sugar PTS system EIIA component: LPST_C0691, LPST_C2475.
* Dextrin => D-Glucose. Dextrin + H2O <=> D-Glucose + Dextrin (R01791, EC 3.2.1.10). Catalysed by oligo-1,6-glucosidase: agl2 (LPST_C0155), agl3 (LPST_C0157), treC (LPST_C1936).
* Cyclomaltodextrin => Maltodextrin. Cyclomaltodextrin + H2O <=> Maltodextrin (R03122, EC 3.2.1.54). Catalysed by cyclomaltodextrinase / maltogenic alpha-amylase / neopullulanase: LPST_C2265.
* Maltodextrin => Maltose. Maltodextrin + H2O <=> Maltose (R11262, EC 3.2.1.1, 3.2.1.133). Catalysed by alpha-amylase: amy2; cyclomaltodextrinase / maltogenic alpha-amylase / neopullulanase: LPST_C2265.
* Sucrose => D-Glucose + D-Fructose. Sucrose + H2O <=> D-Fructose + D-Glucose (R00801, EC 3.2.1.10, 3.2.1.20, 3.2.1.26). Catalysed by oligo-1,6-glucosidase: agl2, agl3, treC; alpha-glucosidase: agl1, agl4, agl5; beta-fructofuranosidase: sacA (LPST_C0153).
* D-Fructose => D-Fructose 6-phosphate. ATP + D-Fructose <=> ADP + D-Fructose 6-phosphate (R00760, EC 2.7.1.4). Catalysed by fructokinase: sacK1 (LPST_C0151), sacK2 (LPST_C2661), sacK2 (LPST_C2968).
* Sucrose => Sucrose 6-phosphate. Sucrose + Protein N(pi)-phospho-L-histidine <=> Sucrose 6-phosphate + Protein histidine (R00811, EC 2.7.1.211). Catalysed by sucrose PTS system EIIBCA or EIIBC component: LPST_C0152, LPST_C2650.
* Sucrose 6-phosphate => D-Fructose + D-Glucose 6-phosphate. Sucrose 6-phosphate + H2O <=> D-Fructose + D-Glucose 6-phosphate (R03921, EC 3.2.1.26). Catalysed by beta-fructofuranosidase: sacA.
* Isomaltose => D-Glucose. Isomaltose + H2O <=> alpha-D-Glucose + D-Glucose (R01718, EC 3.2.1.10). Catalysed by oligo-1,6-glucosidase: agl2, agl3, treC.

The pathway described above: Starch and sucrose metabolism - Lactiplantibacillus plantarum ST-III
KEGG pathway lps00500
Class: Metabolism > Carbohydrate metabolism

## Modules complete in this genome
* Glycogen biosynthesis, glucose-1P => glycogen/starch (M00854)
